Reactions with no subsystem in Clostridioides difficile 630 (part 3 of 3)
Subsystem of Clostridium_difficile_630_SEED_model (csbl/Jenior_CdifficileGENRE_2021), a genome-scale metabolic model of Clostridioides difficile 630. It holds 334 reactions and 246 genes.

216. isotetradecanoyl-lipoteichoic acid synthesis (n=24), unlinked, D-alanine substituted (rxn10321_c0)
   24 ATP + 24 D-Alanine + Isotetradecanoyllipoteichoic acid (n=24), linked, unsubstituted => 24 PPi + 24 AMP + 48 H+ + Isotetradecanoyllipoteichoic acid (n=24), linked, D-alanine substituted  (cytosol_0)
   Genes: fig|272563.8.peg.2983

217. aminopeptidase (rxn12643_c0), EC 3.4.13.18
   H2O + Ala-Leu => L-Alanine + L-Leucine  (cytosol_0)
   Genes: (fig|272563.8.peg.1673 or fig|272563.8.peg.106) or fig|272563.8.peg.1365 or (fig|272563.8.peg.2736 or fig|272563.8.peg.2607 or fig|272563.8.peg.2464)

218. Secondary_alcohol:NAD+ oxidoreductase (rxn05872_c0), EC 1.1.1.1
   NAD + Secondary alcohol <=> NADH + H+ + Ketone  (cytosol_0)
   Genes: fig|272563.8.peg.3111 or fig|272563.8.peg.3150 or fig|272563.8.peg.354 or fig|272563.8.peg.3249

219. FACOAL170(anteiso) (rxn05251_c0), EC 6.2.1.3
   ATP + CoA + fa12 => PPi + AMP + fa12coa  (cytosol_0)
   Genes: fig|272563.8.peg.3114

220. Protein biosynthesis (rxn13782_c0)
   => Protein biosynthesis  (cytosol_0)
   Genes: fig|272563.8.peg.100 and fig|272563.8.peg.90 and fig|272563.8.peg.85 and unknown gene and fig|272563.8.peg.3858 and fig|272563.8.peg.3833 and fig|272563.8.peg.119 and fig|272563.8.peg.2360 and fig|272563.8.peg.2866 and unknown gene and fig|272563.8.peg.2741 and fig|272563.8.peg.62 and fig|272563.8.peg.60 and fig|272563.8.peg.1383 and fig|272563.8.peg.74 and unknown gene and fig|272563.8.peg.734 and fig|272563.8.peg.1322 and fig|272563.8.peg.79 and fig|272563.8.peg.84 and fig|272563.8.peg.3409 and fig|272563.8.peg.1347 and fig|272563.8.peg.3653 and fig|272563.8.peg.93 and fig|272563.8.peg.99 and fig|272563.8.peg.73 and fig|272563.8.peg.2733 and fig|272563.8.peg.2552 and fig|272563.8.peg.2253 and (fig|272563.8.peg.22 or fig|272563.8.peg.2968) and fig|272563.8.peg.3730 and fig|272563.8.peg.735 and fig|272563.8.peg.3722 and fig|272563.8.peg.1235 and fig|272563.8.peg.3837 and fig|272563.8.peg.2595 and fig|272563.8.peg.94 and fig|272563.8.peg.112 and fig|272563.8.peg.88 and fig|272563.8.peg.87 and fig|272563.8.peg.69 and fig|272563.8.peg.110 and fig|272563.8.peg.3708 and fig|272563.8.peg.114 and fig|272563.8.peg.2867 and fig|272563.8.peg.3839 and fig|272563.8.peg.109 and fig|272563.8.peg.97 and fig|272563.8.peg.1221 and fig|272563.8.peg.2644 and fig|272563.8.peg.96 and fig|272563.8.peg.2685 and unknown gene and fig|272563.8.peg.83 and fig|272563.8.peg.1318 and fig|272563.8.peg.91 and fig|272563.8.peg.111 and fig|272563.8.peg.2551 and fig|272563.8.peg.86 and fig|272563.8.peg.80 and fig|272563.8.peg.722 and fig|272563.8.peg.1597 and fig|272563.8.peg.601 and fig|272563.8.peg.95 and fig|272563.8.peg.746 and fig|272563.8.peg.721 and fig|272563.8.peg.2567 and unknown gene and fig|272563.8.peg.120 and fig|272563.8.peg.92 and fig|272563.8.peg.1219 and fig|272563.8.peg.103 and fig|272563.8.peg.101 and fig|272563.8.peg.89 and fig|272563.8.peg.98 and fig|272563.8.peg.102 and fig|272563.8.peg.2708

221. stearoyl-UDP-glucosyltransferase (monoglucosyl) (rxn10282_c0)
   UDP-glucose + 1,2-Diacyl-sn-glycerol dioctadecanoyl <=> UDP + Monoglucosyl-1,2 distearoylglycerol  (cytosol_0)
   Genes: fig|272563.8.peg.2852

222. stearoyl-UDP-glucosyltransferase (diglucosyl) (rxn10273_c0)
   UDP-glucose + Monoglucosyl-1,2 distearoylglycerol <=> UDP + Diglucosyl-1,2 distearoylglycerol  (cytosol_0)
   Genes: fig|272563.8.peg.2852

223. stearoyl-lipoteichoic acid synthesis (n=24), linked, unsubstituted (rxn10291_c0), EC 2.7.8.12
   24 CDPglycerol + Diglucosyl-1,2 distearoylglycerol => 24 H+ + 24 CMP + Stearoyllipoteichoic acid (n=24), linked, unsubstituted  (cytosol_0)
   Genes: unknown gene

224. stearoyl-lipoteichoic acid synthesis (n=24), unlinked, D-alanine substituted (rxn10318_c0)
   24 ATP + 24 D-Alanine + Stearoyllipoteichoic acid (n=24), linked, unsubstituted => 24 PPi + 24 AMP + 48 H+ + Stearoyllipoteichoic acid (n=24), linked, D-alanine substituted  (cytosol_0)
   Genes: fig|272563.8.peg.2983

225. stearoyl-lipoteichoic acid synthesis (n=24), linked, N-acetylglucosamine substituted (rxn10309_c0), EC 2.7.8.-
   24 UDP-N-acetylglucosamine + Stearoyllipoteichoic acid (n=24), linked, unsubstituted => Stearoyllipoteichoic acid (n=24), linked, N-acetyl-D-glucosamine + 24 UDP  (cytosol_0)
   Genes: unknown gene

226. stearoyl-lipoteichoic acid synthesis (n=24), linked, glucose substituted (rxn10300_c0), EC 2.4.1.52
   Stearoyllipoteichoic acid (n=24), linked, unsubstituted + 24 UDP-glucose => Stearoyllipoteichoic acid (n=24), linked, glucose substituted + 24 UDP  (cytosol_0)
   Genes: unknown gene

227. D-Mannitol-1-phosphate:NAD+ 5-oxidoreductase (rxn00546_c0), EC 1.1.1.17
   NAD + D-mannitol-1-phosphate <=> NADH + H+ + D-fructose-6-phosphate  (cytosol_0)
   Genes: fig|272563.8.peg.2448 or fig|272563.8.peg.2448

228. ADP:D-fructose-6-phosphate 1-phosphotransferase (rxn04043_c0), EC 2.7.1.146
   ADP + D-fructose-6-phosphate <=> AMP + 2 H+ + D-fructose-1,6-bisphosphate  (cytosol_0)
   Genes: fig|272563.8.peg.320

229. ATP:D-fructose 6-phosphotransferase (rxn00547_c0), EC 2.7.1.1, 2.7.1.4
   ATP + D-Fructose <=> ADP + H+ + D-fructose-6-phosphate  (cytosol_0)
   Genes: fig|272563.8.peg.1895

230. D mannose 6 phosphate aldose ketose isomerase (rxn00559_c0), EC 5.3.1.8
   D-mannose-6-phosphate <=> D-fructose-6-phosphate  (cytosol_0)
   Genes: fig|272563.8.peg.2613

231. D glucose 6 phosphate aldose ketose isomerase (rxn00558_c0), EC 5.3.1.9
   D-glucose-6-phosphate <=> D-fructose-6-phosphate  (cytosol_0)
   Genes: fig|272563.8.peg.3438

232. beta D fructose 2 6 bisphosphate 2 phosphohydrolase (rxn00550_c0), EC 3.1.3.46
   H2O + D-Fructose 2,6-bisphosphate <=> Phosphate + 2 H+ + D-fructose-6-phosphate  (cytosol_0)
   Genes: fig|272563.8.peg.2660

233. 12-methyl-tridecanoyl-ACP:malonyl-[acyl-carrier-protein] C-acyltransferase (decarboxylating) (rxn05429_c0), EC 2.3.1.0
   Malonyl-acyl-carrierprotein- + 12-methyl-tridecanoyl-ACP => CO2 + ACP + 14-methyl-3-oxo-pentadecanoyl-ACP  (cytosol_0)
   Genes: fig|272563.8.peg.1243 and fig|272563.8.peg.1238

234. rxn06752 (rxn06752_c0), EC 3.2.1.18
   H2O + GM2 <=> Neu5Ac + GA2  (cytosol_0)
   Genes: fig|272563.8.peg.409 or fig|272563.8.peg.856

235. rxn06394 (rxn06394_c0), EC 3.2.1.18
   Neu5Ac + LacCer <=> H2O + GM3  (cytosol_0)
   Genes: fig|272563.8.peg.856 or fig|272563.8.peg.409

236. rxn03467 (rxn03467_c0), EC 3.2.1.18
   H2O + GT1b <=> Neu5Ac + GD1b  (cytosol_0)
   Genes: fig|272563.8.peg.409 or fig|272563.8.peg.856

237. rxn06760 (rxn06760_c0), EC 3.2.1.18
   Neu5Ac + GM1 <=> H2O + GD1a  (cytosol_0)
   Genes: fig|272563.8.peg.856 or fig|272563.8.peg.409

238. rxn03185 (rxn03185_c0), EC 2.4.99.8
   CMP-N-acetylneuraminate + GD1a <=> CMP + H+ + GT1b  (cytosol_0)
   Genes: fig|272563.8.peg.1264

239. rxn06759 (rxn06759_c0), EC 2.4.99.8
   CMP-N-acetylneuraminate + GM1 <=> CMP + H+ + GD1b  (cytosol_0)
   Genes: fig|272563.8.peg.1264

240. isohexadecanoyl-Diacylglycerol kinase (rxn10258_c0), EC 2.7.1.107
   ATP + 1,2-Diisohexadecanoyl-sn-glycerol <=> ADP + 1,2-diisohexadecanoyl-sn-glycerol 3-phosphate  (cytosol_0)
   Genes: fig|272563.8.peg.2559

241. isohexadecanoyl-phosphatidate cytidylyltransferase (rxn10225_c0), EC 2.7.7.41
   CTP + 1,2-diisohexadecanoyl-sn-glycerol 3-phosphate <=> PPi + H+ + CDP-1,2-diisohexadecanoylglycerol  (cytosol_0)
   Genes: fig|272563.8.peg.2247

242. Lysophospholipase L2 (2-acylglycerophosphoglycerol, n-C14:1) (rxn08847_c0), EC 3.1.1.5
   H2O + 2-Acyl-sn-glycero-3-phosphoglycerol tetradec-7-enoyl => H+ + Glycerophosphoglycerol + tetradecenoate  (cytosol_0)
   Genes: (fig|272563.8.peg.1647 or fig|272563.8.peg.618) or fig|272563.8.peg.1645

243. palmitoyl-lipoteichoic acid synthesis (n=24), unlinked, D-alanine substituted (rxn10316_c0)
   24 ATP + 24 D-Alanine + Palmitoyllipoteichoic acid (n=24), linked, unsubstituted => 24 PPi + 24 AMP + 48 H+ + Palmitoyllipoteichoic acid (n=24), linked, D-alanine substituted  (cytosol_0)
   Genes: fig|272563.8.peg.2983

244. isohexadecanoyl-lipoteichoic acid synthesis (n=24), unlinked, D-alanine substituted (rxn10324_c0)
   24 ATP + 24 D-Alanine + Isohexadecanoyllipoteichoic acid (n=24), linked, unsubstituted => 24 PPi + 24 AMP + 48 H+ + Isohexadecanoyllipoteichoic acid (n=24), linked, D-alanine substituted  (cytosol_0)
   Genes: fig|272563.8.peg.2983

245. Sepiapterin aminohydrolase (rxn02131_c0), EC 3.5.4.24
   H2O + H+ + Sepiapterin <=> NH3 + Xanthopterin-B2  (cytosol_0)
   Genes: fig|272563.8.peg.2830

246. UDPglucosamine 4-epimerase (rxn02737_c0), EC 5.1.3.16
   UDP-glucosamine <=> UDP-galactosamine  (cytosol_0)
   Genes: fig|272563.8.peg.2839

247. Arbutin 6-phosphate glucohydrolase (rxn08025_c0), EC 3.2.1.86
   H2O + Arbutin-6P <=> D-glucose-6-phosphate + Quinol  (cytosol_0)
   Genes: fig|272563.8.peg.409 or fig|272563.8.peg.3240 or fig|272563.8.peg.3269 or fig|272563.8.peg.3259 or fig|272563.8.peg.3239 or fig|272563.8.peg.3223 or fig|272563.8.peg.3011 or fig|272563.8.peg.3281 or fig|272563.8.peg.3275 or fig|272563.8.peg.856

248. isoheptadecanoyl-UDP-glucosyltransferase (monoglucosyl) (rxn10283_c0)
   UDP-glucose + 1,2-Diisoheptadecanoyl-sn-glycerol <=> UDP + Monoglucosyl-1,2 diisoheptadecanoylglycerol  (cytosol_0)
   Genes: fig|272563.8.peg.2852

249. isoheptadecanoyl-UDP-glucosyltransferase (diglucosyl) (rxn10274_c0)
   UDP-glucose + Monoglucosyl-1,2 diisoheptadecanoylglycerol <=> UDP + Diglucosyl-1,2 diisoheptadecanoylglycerol  (cytosol_0)
   Genes: fig|272563.8.peg.2852

250. isoheptadecanoyl-lipoteichoic acid synthesis (n=24), linked, unsubstituted (rxn10292_c0), EC 2.7.8.12
   24 CDPglycerol + Diglucosyl-1,2 diisoheptadecanoylglycerol => 24 H+ + 24 CMP + Isoheptadecanoyllipoteichoic acid (n=24), linked, unsubstituted  (cytosol_0)
   Genes: unknown gene

251. isoheptadecanoyl-lipoteichoic acid synthesis (n=24), unlinked, D-alanine substituted (rxn10319_c0)
   24 ATP + 24 D-Alanine + Isoheptadecanoyllipoteichoic acid (n=24), linked, unsubstituted => 24 PPi + 24 AMP + 48 H+ + Isoheptadecanoyllipoteichoic acid (n=24), linked, D-alanine substituted  (cytosol_0)
   Genes: fig|272563.8.peg.2983

252. isoheptadecanoyl-lipoteichoic acid synthesis (n=24), linked, glucose substituted (rxn10301_c0), EC 2.4.1.52
   Isoheptadecanoyllipoteichoic acid (n=24), linked, unsubstituted + 24 UDP-glucose => 24 UDP + Isoheptadecanoyllipoteichoic acid (n=24), linked, glucose substituted  (cytosol_0)
   Genes: unknown gene

253. isoheptadecanoyl-lipoteichoic acid synthesis (n=24), linked, N-acetylglucosamine substituted (rxn10310_c0), EC 2.7.8.-
   Isoheptadecanoyllipoteichoic acid (n=24), linked, unsubstituted + 24 UDP-N-acetylglucosamine => 24 UDP + Isoheptadecanoyllipoteichoic acid (n=24), linked, N-acetyl-D-glucosamine  (cytosol_0)
   Genes: unknown gene

254. 6 phospho beta glucosidase (rxn09992_c0)
   H2O + Salicin-6P => D-glucose-6-phosphate + Saligenin  (cytosol_0)
   Genes: fig|272563.8.peg.3259 or fig|272563.8.peg.409 or fig|272563.8.peg.3240 or fig|272563.8.peg.3269 or fig|272563.8.peg.3011 or fig|272563.8.peg.3281 or fig|272563.8.peg.3275 or fig|272563.8.peg.856 or fig|272563.8.peg.3239 or fig|272563.8.peg.3223

255. teichuronic acid (n=45), unlinked, GalNAc-GlcA repeated (rxn09996_c0)
   45 UDPglucuronate + 45 UDP-N-acetyl-D-galactosamine <=> 45 UDP + 45 UMP + teichuronic acid (GlcA + GalNac, 45 repeating unit)  (cytosol_0)
   Genes: unknown genes and (fig|272563.8.peg.2901 or fig|272563.8.peg.2899) and unknown genes

256. ATP:erythritol 4-phosphotransferase (rxn01754_c0), EC 2.7.1.27
   ATP + Phycite <=> ADP + D-Erythritol 4-phosphate  (cytosol_0)
   Genes: fig|272563.8.peg.778 or fig|272563.8.peg.1453

257. 3-Oxooctodecanoyl-ACP:malonyl-[acyl-carrier-protein] C-acyltransferase (decarboxylating) (rxn05460_c0), EC 2.3.1.0
   hexadecanoyl-acp + Malonyl-acyl-carrierprotein- => CO2 + ACP + 3-Oxooctodecanoyl-ACP  (cytosol_0)
   Genes: fig|272563.8.peg.1238 and fig|272563.8.peg.1243

258. rxn04132 (rxn04132_c0)
   H2O + 5-Hydroxyisourate => CO2 + H+ + (R)-Allantoin  (cytosol_0)
   Genes: unknown gene

259. ATP:viomycin O-phosphotransferase (rxn02576_c0), EC 2.7.1.103
   ATP + Viomycin <=> ADP + H+ + O-Phosphoviomycin  (cytosol_0)
   Genes: fig|272563.8.peg.2559

260. anteisopentadecanoyl-Diacylglycerol kinase (rxn10257_c0), EC 2.7.1.107
   ATP + 1,2-Dianteisopentadecanoyl-sn-glycerol <=> ADP + 1,2-dianteisopentadecanoyl-sn-glycerol 3-phosphate  (cytosol_0)
   Genes: fig|272563.8.peg.2559

261. anteisopentadecanoyl-phosphatidate cytidylyltransferase (rxn10224_c0), EC 2.7.7.41
   CTP + 1,2-dianteisopentadecanoyl-sn-glycerol 3-phosphate <=> PPi + H+ + CDP-1,2-dianteisopentadecanoylglycerol  (cytosol_0)
   Genes: fig|272563.8.peg.2247

262. anteisopentadecanoyl-lipoteichoic acid synthesis (n=24), unlinked, D-alanine substituted (rxn10323_c0)
   24 ATP + 24 D-Alanine + Anteisopentadecanoyllipoteichoic acid (n=24), linked, unsubstituted => 24 PPi + 24 AMP + 47 H+ + Anteisopentadecanoyllipoteichoic acid (n=24), linked, D-alanine substituted  (cytosol_0)
   Genes: fig|272563.8.peg.2983

263. Se-Adenosylselenohomocysteine hydrolase (rxn03378_c0), EC 3.3.1.1
   H2O + Se-Adenosylselenohomocysteine <=> Adenosine + Selenohomocysteine  (cytosol_0)
   Genes: fig|272563.8.peg.3805 or fig|272563.8.peg.1498

264. Lysophospholipase L2 (2-acylglycerophosphoethanolamine, n-C14:1) (rxn08840_c0), EC 3.1.1.5
   H2O + 2-Acyl-sn-glycero-3-phosphoethanolamine tetradec-7-enoyl => H+ + Glycerophosphoethanolamine + tetradecenoate  (cytosol_0)
   Genes: (fig|272563.8.peg.1647 or fig|272563.8.peg.618) or fig|272563.8.peg.1645

265. cyclic-imide amidohydrolase (decyclicizing) (rxn04032_c0), EC 3.5.2.16
   H2O + Maleimide <=> H+ + Maleamate  (cytosol_0)
   Genes: fig|272563.8.peg.3329 or fig|272563.8.peg.2190

266. ATP:protein-L-histidine N(pi)-phosphotransferase (rxn06197_c0), EC 2.7.13.1
   ATP + Protein histidine <=> ADP + H+ + Protein N-pros-phosphohistidine  (cytosol_0)
   Genes: fig|272563.8.peg.1233

267. FACOAL140(ISO) (rxn05247_c0), EC 6.2.1.3
   ATP + CoA + fa1 => PPi + AMP + fa1coa  (cytosol_0)
   Genes: fig|272563.8.peg.3114

268. rxn06750 (rxn06750_c0), EC 2.4.99.8
   CMP-N-acetylneuraminate + GM2 <=> CMP + H+ + GD2  (cytosol_0)
   Genes: fig|272563.8.peg.1264

269. beta-glucosidase (methyl-alpha-D-glucoside) (rxn09978_c0), EC 3.2.1.21
   H2O + alpha-Methyl-D-glucoside <=> D-Glucose + Methanol  (cytosol_0)
   Genes: fig|272563.8.peg.856 or fig|272563.8.peg.409

270. D glucose aldose ketose isomerase (rxn00223_c0), EC 5.3.1.5
   D-Glucose <=> D-Fructose  (cytosol_0)
   Genes: fig|272563.8.peg.3208 or fig|272563.8.peg.3438

271. beta-glucosidase (rxn09979_c0), EC 3.2.1.21
   H2O + beta-Methylglucoside <=> D-Glucose + Methanol  (cytosol_0)
   Genes: fig|272563.8.peg.409 or fig|272563.8.peg.856

272. Glycolate oxidase (rxn08655_c0)
   Glycolate + Ubiquinone-8 <=> Glyoxalate + Ubiquinol-8  (cytosol_0)
   Genes: fig|272563.8.peg.1231 and unknown genes

273. aldehyde dehydrogenase (glyoxylate, NAD) (rxn05734_c0)
   H2O + NAD + Glyoxalate <=> NADH + 2 H+ + Oxalate  (cytosol_0)
   Genes: fig|272563.8.peg.2321

274. PPTT (rxn03892_c0), EC 2.5.1.-, 2.5.1.33
   Isopentenyldiphosphate + pendp => PPi + H+ + all-trans-Hexaprenyl diphosphate  (cytosol_0)
   Genes: fig|272563.8.peg.3425

275. trans-hexaprenyltranstransferase (rxn03891_c0), EC 2.5.1.-, 2.5.1.30
   Isopentenyldiphosphate + all-trans-Hexaprenyl diphosphate => PPi + H+ + all-trans-Heptaprenyl diphosphate  (cytosol_0)
   Genes: unknown gene and fig|272563.8.peg.3425

276. rxn12008 (rxn12008_c0), EC 2.5.1.-
   all-trans-Heptaprenyl diphosphate + Isopentenyldiphosphate => PPi + Farnesylfarnesylgeraniol + H+  (cytosol_0)
   Genes: unknown gene

277. [Protein]-L-serine epimerase (rxn06870_c0), EC 5.1.1.16
   Protein serine <=> [Protein]-D-serine  (cytosol_0)
   Genes: fig|272563.8.peg.3732

278. FACOAL170(ISO) (rxn05252_c0), EC 6.2.1.3
   ATP + CoA + fa11 => PPi + AMP + fa11coa  (cytosol_0)
   Genes: fig|272563.8.peg.3114

279. cyclic 2,3-diphosphoglycerate synthase (rxn02362_c0), EC 4.6.1.-
   ATP + DPG <=> ADP + Phosphate + H+ + cDPG  (cytosol_0)
   Genes: fig|272563.8.peg.57

280. CMP N acetylneuraminate alpha N acetylneuraminyl 2 3 beta D galactoside alpha 2 8 N acetylneuraminyltransferase (rxn06728_c0), EC 2.4.99.8
   CMP-N-acetylneuraminate + alpha-N-Acetylneuraminyl-2,3-beta-D-galactosyl-R <=> CMP + H+ + alpha-N-Acetylneuraminyl-2,8-alpha-N-acetylneuraminyl-2,3-beta-D- galactosyl-R  (cytosol_0)
   Genes: fig|272563.8.peg.1264

281. Lysophospholipase L1 (2-acylglycerophosphoethanolamine, n-C18:0) (periplasm) (rxn08808_c0), EC 3.1.1.5
   H2O + H+ + L-2-Lysophosphatidylethanolamine => Glycerophosphoethanolamine + ocdca  (cytosol_0)
   Genes: (fig|272563.8.peg.1647 or fig|272563.8.peg.618) or fig|272563.8.peg.1645

282. isohexadecanoyl-UDP-glucosyltransferase (monoglucosyl) (rxn10288_c0)
   UDP-glucose + 1,2-Diisohexadecanoyl-sn-glycerol <=> UDP + Monoglucosyl-1,2 diisohexadecanoylglycerol  (cytosol_0)
   Genes: fig|272563.8.peg.2852

283. isohexadecanoyl-UDP-glucosyltransferase (diglucosyl) (rxn10279_c0)
   UDP-glucose + Monoglucosyl-1,2 diisohexadecanoylglycerol <=> UDP + Diglucosyl-1,2 diisohexadecanoylglycerol  (cytosol_0)
   Genes: fig|272563.8.peg.2852

284. S-Methyl-3-phospho-1-thio-D-glycerate phosphohydrolase (rxn03002_c0), EC 3.1.3.14
   H2O + S-Methyl-3-phospho-1-thio-D-glycerate <=> Phosphate + H+ + S-Methyl-1-thio-D-glycerate  (cytosol_0)
   Genes: fig|272563.8.peg.3777

285. palmitoyl-UDP-glucosyltransferase (monoglucosyl) (rxn10280_c0)
   UDP-glucose + 1,2-Diacyl-sn-glycerol dihexadecanoyl <=> UDP + Monoglucosyl-1,2 dipalmitoylglycerol  (cytosol_0)
   Genes: fig|272563.8.peg.2852

286. palmitoyl-UDP-glucosyltransferase (diglucosyl) (rxn10271_c0)
   UDP-glucose + Monoglucosyl-1,2 dipalmitoylglycerol <=> UDP + Diglucosyl-1,2 dipalmitoylglycerol  (cytosol_0)
   Genes: fig|272563.8.peg.2852

287. Lysolecithin 2,3-acylmutase (rxn02391_c0), EC 5.4.1.1
   3-Lysolecithin <=> 2-Lysolecithin  (cytosol_0)
   Genes: fig|272563.8.peg.135

288. FACOAL150(ISO) (rxn05249_c0), EC 6.2.1.3
   ATP + CoA + fa3 => PPi + AMP + fa3coa  (cytosol_0)
   Genes: fig|272563.8.peg.3114

289. Dihydrolipoamide:NAD+ oxidoreductase (rxn01241_c0), EC 1.8.1.4
   NAD + Dihydrolipoamide <=> NADH + H+ + Lipoamide  (cytosol_0)
   Genes: fig|272563.8.peg.760 or fig|272563.8.peg.48 or fig|272563.8.peg.3153

290. Lysophospholipase L2 (2-acylglycerophosphotidate, n-C14:1) (rxn08819_c0), EC 3.1.1.5
   H2O + 2-tetradec-7-enoyl-sn-glycerol 3-phosphate => 2 H+ + Glycerol-3-phosphate + tetradecenoate  (cytosol_0)
   Genes: (fig|272563.8.peg.1647 or fig|272563.8.peg.618) or fig|272563.8.peg.1645

291. acyl-CoA:pseudotropine O-acyltransferase (rxn14300_c0), EC 2.3.1.186
   Pseudotropine + Acyl-CoA <=> CoA + H+ + O-Acylpseudotropine  (cytosol_0)
   Genes: fig|272563.8.peg.128

292. diacylglycerol kinase (n-C12:0) (rxn08294_c0), EC 2.7.1.107
   ATP + 1,2-Diacyl-sn-glycerol didodecanoyl <=> ADP + 1,2-didodecanoyl-sn-glycerol 3-phosphate  (cytosol_0)
   Genes: fig|272563.8.peg.2559

293. CDP-diacylglycerol synthetase (n-C12:0) (rxn08306_c0), EC 2.7.7.41
   CTP + 1,2-didodecanoyl-sn-glycerol 3-phosphate <=> PPi + H+ + CDP-1,2-didodecanoylglycerol  (cytosol_0)
   Genes: fig|272563.8.peg.2247

294. 6 phospho beta D glucosyl 1 4 D glucose 6 phosphoglucohydrolase (rxn00608_c0), EC 3.2.1.86
   H2O + cellobiose 6-phoshate => D-Glucose + D-glucose-6-phosphate  (cytosol_0)
   Genes: (fig|272563.8.peg.3269 or fig|272563.8.peg.3240 or fig|272563.8.peg.409 or fig|272563.8.peg.3259 or fig|272563.8.peg.3223 or fig|272563.8.peg.3239 or fig|272563.8.peg.856 or fig|272563.8.peg.3011 or fig|272563.8.peg.3275 or fig|272563.8.peg.3281) or (fig|272563.8.peg.3259 or fig|272563.8.peg.409 or fig|272563.8.peg.3269 or fig|272563.8.peg.3240 or fig|272563.8.peg.3275 or fig|272563.8.peg.3011 or fig|272563.8.peg.3281 or fig|272563.8.peg.856 or fig|272563.8.peg.3239 or fig|272563.8.peg.3223)

295. adenylate kinase (Inorganic triphosphate) (rxn10052_c0)
   AMP + Triphosphate <=> ADP + PPi  (cytosol_0)
   Genes: fig|272563.8.peg.105

296. rxn04133 (rxn04133_c0)
   H2O + 5-Hydroxyisourate => CO2 + H+ + Allantoin  (cytosol_0)
   Genes: unknown gene

297. isopentadecanoyl-UDP-glucosyltransferase (monoglucosyl) (rxn10286_c0)
   UDP-glucose + 1,2-Diisopentadecanoyl-sn-glycerol <=> UDP + Monoglucosyl-1,2 diisopentadecanoylglycerol  (cytosol_0)
   Genes: fig|272563.8.peg.2852

298. isopentadecanoyl-UDP-glucosyltransferase (diglucosyl) (rxn10277_c0)
   UDP-glucose + Monoglucosyl-1,2 diisopentadecanoylglycerol <=> UDP + Diglucosyl-1,2 diisopentadecanoylglycerol  (cytosol_0)
   Genes: fig|272563.8.peg.2852

299. 8-methyl-nonanoyl-ACP:malonyl-[acyl-carrier-protein] C-acyltransferase (decarboxylating) (rxn05421_c0), EC 2.3.1.0
   Malonyl-acyl-carrierprotein- + 8-methyl-nonanoyl-ACP => CO2 + ACP + 10-methyl-3-oxo-undecanoyl-ACP  (cytosol_0)
   Genes: fig|272563.8.peg.1238 and fig|272563.8.peg.1243

300. myristoyl-UDP-glucosyltransferase (monoglucosyl) (rxn10281_c0)
   UDP-glucose + 1,2-Diacyl-sn-glycerol ditetradecanoyl <=> UDP + Monoglucosyl-1,2 dimyristoylglycerol  (cytosol_0)
   Genes: fig|272563.8.peg.2852

301. myristoyl-UDP-glucosyltransferase (diglucosyl) (rxn10272_c0)
   UDP-glucose + Monoglucosyl-1,2 dimyristoylglycerol <=> UDP + Diglucosyl-1,2 dimyristoylglycerol  (cytosol_0)
   Genes: fig|272563.8.peg.2852

302. hydrogen peroxide reductase (thioredoxin) (rxn09296_c0), EC 1.11.1.-
   H2O2 + trdrd => 2 H2O + trdox  (cytosol_0)
   Genes: fig|272563.8.peg.2470 or fig|272563.8.peg.1768 or fig|272563.8.peg.3177

303. Cystathionine L-homocysteine-lyase (deaminating) (rxn00950_c0), EC 4.4.1.8
   H2O + Cystathionine => NH3 + Pyruvate + Homocysteine  (cytosol_0)
   Genes: fig|272563.8.peg.2860 or fig|272563.8.peg.2821

304. isotetradecanoyl-Diacylglycerol kinase (rxn10255_c0), EC 2.7.1.107
   ATP + 1,2-Diisotetradecanoyl-sn-glycerol <=> ADP + 1,2-diisotetradecanoyl-sn-glycerol 3-phosphate  (cytosol_0)
   Genes: fig|272563.8.peg.2559

305. isotetradecanoyl-phosphatidate cytidylyltransferase (rxn10222_c0), EC 2.7.7.41
   CTP + 1,2-diisotetradecanoyl-sn-glycerol 3-phosphate <=> PPi + H+ + CDP-1,2-diisotetradecanoylglycerol  (cytosol_0)
   Genes: fig|272563.8.peg.2247

306. S-Alkyl-L-cysteine S-oxide alkyl-sulfenate-lyase (rxn06517_c0), EC 4.4.1.4
   S-Alkyl-L-cysteine S-oxide <=> Dehydroalanine + Alkyl sulfenate  (cytosol_0)
   Genes: fig|272563.8.peg.2860 or fig|272563.8.peg.2821

307. Glycolate oxidase (rxn08657_c0)
   Glycolate + 2-Demethylmenaquinone 8 => Glyoxalate + 2-Demethylmenaquinol 8  (cytosol_0)
   Genes: fig|272563.8.peg.1231 and unknown genes

308. diacylglycerol kinase (n-C14:0) (rxn08295_c0), EC 2.7.1.107
   ATP + 1,2-Diacyl-sn-glycerol ditetradecanoyl <=> ADP + 1,2-ditetradecanoyl-sn-glycerol 3-phosphate  (cytosol_0)
   Genes: fig|272563.8.peg.2559

309. CDP-diacylglycerol synthetase (n-C14:0) (rxn08307_c0), EC 2.7.7.41
   CTP + 1,2-ditetradecanoyl-sn-glycerol 3-phosphate <=> PPi + H+ + CDP-1,2-ditetradecanoylglycerol  (cytosol_0)
   Genes: fig|272563.8.peg.2247

310. 2 dehydropantoate formaldehyde lyase 3 methyl 2 oxobutanoate forming (rxn00905_c0), EC 2.1.2.11, 4.1.2.12
   2-Dehydropantoate <=> Formaldehyde + 3-Methyl-2-oxobutanoate  (cytosol_0)
   Genes: fig|272563.8.peg.241 or fig|272563.8.peg.879

311. formaldehyde:NAD+ oxidoreductase (mycothiol-formylating) (rxn03618_c0), EC 1.2.1.-, 1.2.1.66
   NAD + Formaldehyde + Mycothiol <=> NADH + H+ + S-Formylmycothiol  (cytosol_0)
   Genes: fig|272563.8.peg.3377

312. 10-methyl-undecanoyl-ACP:malonyl-[acyl-carrier-protein] C-acyltransferase (decarboxylating) (rxn05425_c0), EC 2.3.1.0
   Malonyl-acyl-carrierprotein- + 10-methyl-undecanoyl-ACP => CO2 + ACP + 12-methyl-3-oxo-tridecanoyl-ACP  (cytosol_0)
   Genes: fig|272563.8.peg.1238 and fig|272563.8.peg.1243

313. diacylglycerol kinase (n-C16:1) (rxn08298_c0), EC 2.7.1.107
   ATP + 1,2-Diacyl-sn-glycerol dihexadec-9-enoyl <=> ADP + 1,2-dihexadec-9-enoyl-sn-glycerol 3-phosphate  (cytosol_0)
   Genes: fig|272563.8.peg.2559

314. CDP-diacylglycerol synthetase (n-C16:1) (rxn08310_c0), EC 2.7.7.41
   CTP + 1,2-dihexadec-9-enoyl-sn-glycerol 3-phosphate <=> PPi + H+ + CDP-1,2-dihexadec-9-enoylglycerol  (cytosol_0)
   Genes: fig|272563.8.peg.2247

315. rxn11584 (rxn11584_c0), EC 3.1.8.1
   H2O + Aryl dialkyl phosphate <=> H+ + Phenol + Dialkyl phosphate  (cytosol_0)
   Genes: fig|272563.8.peg.2977

316. Adenosine 3 5 bisphosphate 3 phosphohydrolase (rxn00137_c0), EC 3.1.3.7
   H2O + Adenosine 3-5-bisphosphate => Phosphate + AMP  (cytosol_0)
   Genes: unknown gene

317. 2-octaprenylphenol hydroxylase (rxn12225_c0)
   O2 + 2 2-Octaprenylphenol => 2 2-Octaprenyl-6-hydroxyphenol  (cytosol_0)
   Genes: unknown gene

318. CDP-glycerol:poly(glycerophosphate) glycerophosphotransferase (rxn10192_c0), EC 2.7.8.12
   45 CDPglycerol + N-Acetyl-beta-D-mannosaminyl-1,4-N-acetyl-D- glucosaminyldiphosphoundecaprenol => 45 H+ + Prenol-45n teichoic acid + 45 CMP  (cytosol_0)
   Genes: unknown gene

319. D-alanine-poly(phosphoribitol) ligase (rxn10191_c0), EC 6.1.1.13
   45 ATP + 45 D-Alanine + Prenol-45n teichoic acid => 45 PPi + 45 AMP + 90 H+ + Prenol-45n teichoic acid-alanine substituted  (cytosol_0)
   Genes: fig|272563.8.peg.2981 and fig|272563.8.peg.2983 and fig|272563.8.peg.2980 and unknown gene

320. Poly(glycerol-phosphate) alpha-glucosyltransferase (rxn10193_c0), EC 2.4.1.52
   Prenol-45n teichoic acid + 45 UDP-glucose => 45 UDP + Prenol-45n teichoic acid-glucose substituted  (cytosol_0)
   Genes: unknown gene

321. Squalene epoxidase, endoplasmic reticular (NAD) (rxn13399_c0)
   Squalene 2,3-oxide + H2O + NAD => O2 + NADH + Supraene + H+  (cytosol_0)
   Genes: unknown gene

322. TECA4S (rxn10197_c0)
   30 UDP-glucose + 30 UDP-N-acetyl-D-galactosamine + H2O => tcam + 30 UDP + 30 H+ + 30 UMP  (cytosol_0)
   Genes: unknown gene

323. 2-octaprenyl-6-methoxyphenol hydroxylase (rxn12224_c0)
   2-Octaprenyl-6-methoxyphenol + O2 => H2O + 2-Octaprenyl-6-methoxy-1,4-benzoquinone  (cytosol_0)
   Genes: unknown gene

324. Biotin synthase (rxn08180_c0), EC 2.8.1.6
   S-Adenosyl-L-methionine + S + Dethiobiotin => L-Methionine + H+ + BIOT + 5'-Deoxyadenosine  (cytosol_0)
   Genes: fig|272563.8.peg.318

325. biotin-carboxyl-carrier-protein:carbon-dioxide ligase (ADP-forming) (rxn06672_c0), EC 6.3.4.14
   ATP + H2CO3 + Holo-[carboxylase] <=> ADP + Phosphate + H+ + Carboxybiotin-carboxyl-carrier protein  (cytosol_0)
   Genes: unknown gene and fig|272563.8.peg.2035 and fig|272563.8.peg.3728 and fig|272563.8.peg.2034

326. Acetyl-CoA:carbon-dioxide ligase (ADP-forming) (rxn06673_c0), EC 6.4.1.2
   Acetyl-CoA + Carboxybiotin-carboxyl-carrier protein => Malonyl-CoA + Holo-[carboxylase]  (cytosol_0)
   Genes: fig|272563.8.peg.2033 and fig|272563.8.peg.2032

327. NADH dehydrogenase (menaquinone-8 & 0 protons) (rxn08971_c0), EC 1.6.5.3
   NADH + H+ + Menaquinone 8 => NAD + Menaquinol 8  (cytosol_0)
   Genes: fig|272563.8.peg.1886 or fig|272563.8.peg.2663

328. glycogen synthase (ADPGlc) (rxn08615_c0), EC 2.4.1.21
   ADPglucose + glycogen(n-1) <=> ADP + Glycogen  (cytosol_0)
   Genes: fig|272563.8.peg.923

329. 1 4 alpha glucan branching enzyme (rxn05740_c0)
   Phosphate + Glycogen <=> Glucose-1-phosphate + glycogen(n-1)  (cytosol_0)
   Genes: fig|272563.8.peg.924

330. L-Lactate dehydrogenase (menaquinone) (rxn08793_c0), EC 1.1.2.3
   L-Lactate + Menaquinone 8 => Pyruvate + Menaquinol 8  (cytosol_0)
   Genes: fig|272563.8.peg.2278

331. Glycolate oxidase (rxn08656_c0)
   Glycolate + Menaquinone 8 => Glyoxalate + Menaquinol 8  (cytosol_0)
   Genes: unknown genes and fig|272563.8.peg.1231

332. S-adenosylmethione:2-demthylmenaquinone methyltransferase (menaquinone 7) (rxn13661_c0)
   H+ + Menaquinone 7 + S-Adenosyl-homocysteine => S-Adenosyl-L-methionine + 2dmmq7  (cytosol_0)
   Genes: unknown gene

333. S-adenosylmethione:2-demethylmenaquinone methyltransferase (rxn10094_c0)
   2-Demethylmenaquinone 8 + S-Adenosyl-L-methionine => H+ + Menaquinone 8 + S-Adenosyl-homocysteine  (cytosol_0)
   Genes: unknown gene

334. 1 4 dihydroxy 2 naphthoate octaprenyltransferase (rxn05267_c0)
   2dmmq7 + NADH + CO2 + PPi + H+ => all-trans-Heptaprenyl diphosphate + 1-4-Dihydroxy-2-naphthoate + NAD  (cytosol_0)
   Genes: unknown gene